# Biotin metabolism - Phaeobacter sp. LSS9
KEGG pathway phq00780
Organism: Phaeobacter sp. LSS9 (Prokaryotes > Bacteria > Alphaproteobacteria > Phaeobacter)
Genes are placed on KEGG's reference pathway by orthology. The organism may not use every step.
Class: Metabolism > Metabolism of cofactors and vitamins

Biotin (vitamin H or vitamin B7) is the essential cofactor of biotin-dependent carboxylases, such as pyruvate carboxylase and acetyl-CoA carboxylase. Mammals cannot synthesize biotin, while in bacteria, fungi, and plants it is synthesized from pimelate thioester through different pathways. In E. coli and many organisms, pimelate thioester is derived from malonyl-ACP. The pathway starts with the methylation to malonyl-ACP methyl ester, followed by the fatty acid chain elongation cycle to form pimeloyl-ACP methyl ester, which is then demethylated to form pimeloyl-ACP. Pimeloyl-ACP is converted to biotin through the final four steps in the biotin bicyclic ring assembly, which are conserved among biotin-producing organisms. In B. subtilis, biotin is derived from pimeloyl-ACP formed by oxidative cleavage of long-chain acyl-ACPs. Some bacteria synthesize biotin from pimeloyl-CoA derived from pimelate. Biotin is covalently attached to biotin-dependent carboxylase by biotin protein ligase, also known as holocarboxylase synthase in mammals, to form an active holocarboxylase. After degradation of the biotinylated carboxylase into biocytin, it is further degraded by biotinidase to release free biotin, which is recycled in holocarboxylase synthesis. Biotin is catabolized by beta-oxidation of the valeric acid side chain or oxidation of sulfur in the heterocyclic ring.

Pimeloyl-ACP biosynthesis, BioC-BioH pathway, malonyl-ACP => pimeloyl-ACP (module M00572, complete in this genome)
1. Malonyl-[acyl-carrier protein] => Malonyl-[acp] methyl ester. S-Adenosyl-L-methionine + Malonyl-[acyl-carrier protein] <=> S-Adenosyl-L-homocysteine + Malonyl-[acp] methyl ester (R09543, EC 2.1.1.197). Catalysed by malonyl-CoA O-methyltransferase: D1820_00355.
2. Malonyl-[acp] methyl ester => 3-Ketoglutaryl-[acp] methyl ester. Malonyl-[acp] methyl ester + Malonyl-[acyl-carrier protein] <=> 3-Ketoglutaryl-[acp] methyl ester + CO2 + Acyl-carrier protein (R10115, EC 2.3.1.179, 2.3.1.41). Catalysed by 3-oxoacyl-[acyl-carrier-protein] synthase I: D1820_15185; 3-oxoacyl-[acyl-carrier-protein] synthase II: fabF (D1820_04850).
3. 3-Ketoglutaryl-[acp] methyl ester => 3-Hydroxyglutaryl-[acp] methyl ester. 3-Ketoglutaryl-[acp] methyl ester + NADPH + H+ <=> 3-Hydroxyglutaryl-[acp] methyl ester + NADP+ (R10116, EC 1.1.1.100). Catalysed by 3-oxoacyl-[acyl-carrier protein] reductase: D1820_01080, fabG (D1820_04870), D1820_13530.
4. 3-Hydroxyglutaryl-[acp] methyl ester => Enoylglutaryl-[acp] methyl ester. 3-Hydroxyglutaryl-[acp] methyl ester <=> Enoylglutaryl-[acp] methyl ester + H2O (R10117, EC 4.2.1.59). Catalysed by 3-hydroxyacyl-[acyl-carrier-protein] dehydratase: fabZ (D1820_03140).
5. Enoylglutaryl-[acp] methyl ester => Glutaryl-[acp] methyl ester. Enoylglutaryl-[acp] methyl ester + NADPH + H+ <=> Glutaryl-[acp] methyl ester + NADP+ (R10118, EC 1.3.1.10). Catalysed by enoyl-[acyl-carrier protein] reductase I: fabI (D1820_04375), D1820_15180.
6. Glutaryl-[acp] methyl ester => 3-Ketopimeloyl-[acp] methyl ester. Glutaryl-[acp] methyl ester + Malonyl-[acyl-carrier protein] <=> 3-Ketopimeloyl-[acp] methyl ester + CO2 + Acyl-carrier protein (R10119, EC 2.3.1.179, 2.3.1.41). Catalysed by 3-oxoacyl-[acyl-carrier-protein] synthase I: D1820_15185; 3-oxoacyl-[acyl-carrier-protein] synthase II: fabF.
7. 3-Ketopimeloyl-[acp] methyl ester => 3-Hydroxypimeloyl-[acp] methyl ester. 3-Ketopimeloyl-[acp] methyl ester + NADPH + H+ <=> 3-Hydroxypimeloyl-[acp] methyl ester + NADP+ (R10120, EC 1.1.1.100). Catalysed by 3-oxoacyl-[acyl-carrier protein] reductase: D1820_01080, fabG, D1820_13530.
8. 3-Hydroxypimeloyl-[acp] methyl ester => Enoylpimeloyl-[acp] methyl ester. 3-Hydroxypimeloyl-[acp] methyl ester <=> Enoylpimeloyl-[acp] methyl ester + H2O (R10121, EC 4.2.1.59). Catalysed by 3-hydroxyacyl-[acyl-carrier-protein] dehydratase: fabZ.
9. Enoylpimeloyl-[acp] methyl ester => Pimeloyl-[acyl-carrier protein] methyl ester. Enoylpimeloyl-[acp] methyl ester + NADPH + H+ <=> Pimeloyl-[acyl-carrier protein] methyl ester + NADP+ (R10122, EC 1.3.1.10). Catalysed by enoyl-[acyl-carrier protein] reductase I: fabI, D1820_15180.
10. Pimeloyl-[acyl-carrier protein] methyl ester => Pimeloyl-[acyl-carrier protein]. Pimeloyl-[acyl-carrier protein] methyl ester + H2O <=> Pimeloyl-[acyl-carrier protein] + Methanol (R09725, EC 3.1.1.85). Catalysed by pimeloyl-[acyl-carrier protein] methyl ester esterase: D1820_00350.

Biotin biosynthesis, pimeloyl-ACP/CoA => biotin (module M00123, complete in this genome)
1. Pimeloyl-[acyl-carrier protein] => 8-Amino-7-oxononanoate. Pimeloyl-[acyl-carrier protein] + L-Alanine <=> 8-Amino-7-oxononanoate + Acyl-carrier protein + CO2 (R10124, EC 2.3.1.47). Catalysed by 8-amino-7-oxononanoate synthase: D1820_00335.
2. New starting compound: Pimeloyl-CoA => 8-Amino-7-oxononanoate. Pimeloyl-CoA + L-Alanine <=> 8-Amino-7-oxononanoate + CoA + CO2 (R03210, EC 2.3.1.47). Catalysed by 8-amino-7-oxononanoate synthase: D1820_00335.
3. 8-Amino-7-oxononanoate => 7,8-Diaminononanoate. S-Adenosyl-L-methionine + 8-Amino-7-oxononanoate <=> S-Adenosyl-4-methylthio-2-oxobutanoate + 7,8-Diaminononanoate (R03231, EC 2.6.1.62). Catalysed by adenosylmethionine---8-amino-7-oxononanoate aminotransferase: bioA (D1820_00345).
4. 7,8-Diaminononanoate => Dethiobiotin. ATP + 7,8-Diaminononanoate + CO2 <=> ADP + Orthophosphate + Dethiobiotin (R03182, EC 6.3.3.3). Catalysed by dethiobiotin synthetase: bioD (D1820_00340).
5. Dethiobiotin => Biotin. Dethiobiotin + Sulfur donor + 2 S-Adenosyl-L-methionine + 2 e- + 2 H+ <=> Biotin + 2 L-Methionine + 2 5'-Deoxyadenosine (R01078, EC 2.8.1.6). Catalysed by biotin synthase: bioB (D1820_00330).

Further reactions
8-Amino-7-(carboxyamino)nonanoate => Dethiobiotin. 8-Amino-7-(carboxyamino)nonanoate + ATP <=> Dethiobiotin + ADP + Orthophosphate (R12934, EC 6.3.3.3). Catalysed by dethiobiotin synthetase: bioD.
Biotin => Biotinyl-5'-AMP. ATP + Biotin <=> Diphosphate + Biotinyl-5'-AMP (R01074, EC 6.3.4.15). Catalysed by BirA family transcriptional regulator, biotin operon repressor / biotin---[acetyl-CoA-carboxylase] ligase: D1820_01035.
Biotinyl-5'-AMP => Holo-[carboxylase]. Biotinyl-5'-AMP + Apo-[carboxylase] <=> AMP + Holo-[carboxylase] (R05145, EC 6.3.4.15). Catalysed by BirA family transcriptional regulator, biotin operon repressor / biotin---[acetyl-CoA-carboxylase] ligase: D1820_01035.

Modules complete in this genome
Biotin biosynthesis, pimeloyl-ACP/CoA => biotin (M00123)
Pimeloyl-ACP biosynthesis, BioC-BioH pathway, malonyl-ACP => pimeloyl-ACP (M00572)
